698737.3 (emmamglass/PATHGENN): D-Alanine metabolism
Organism: Staphylococcus lugdunensis HKU09-01
4 reactions and 10 genes.
The model file names no subsystems; reactions are grouped by the subsystem or pathway that their identifiers have in BiGG, VMH, KEGG or MetaCyc, so a group may be only a fragment of its pathway.
Identifiers like slg:SLGD_00946 are KEGG genes, often of other species, which seem to stand in for this genome's matching genes.

1. ALAR, EC 5.1.1.1
   L-Alanine ⇌ D-Alanine  (cytosol)
   Genes: slg:SLGD_00946 or slg:SLGD_01492

2. D-Alanine:poly(ribitol phosphate) ligase (AMP-forming), EC 6.1.1.13
   (Ribitol phosphate)n + ATP + D-Alanine ⇌ O-D-Alanyl-poly(ribitol phosphate) + PPi + AMP + H+  (cytosol)
   Genes: clb:Clo1100_0885 or bby:CY96_29635 or slg:SLGD_01941 or paen:P40081_27165 or slg:SLGD_01939 or bcy:Bcer98_1744

3. ALAALAr, EC 6.3.2.4
   ATP + 2 D-Alanine → ADP + Phosphate + H+ + Ala-Ala  (cytosol)
   Genes: slg:SLGD_00939

4. D-Alanine Aminotransferase, EC 2.6.1.21
   2-Oxoglutarate + D-Alanine ⇌ Pyruvate + D-Glutamate  (cytosol)
   Genes: slg:SLGD_01180

Genes: slg:SLGD_00946, slg:SLGD_01492, clb:Clo1100_0885, bby:CY96_29635, slg:SLGD_01941, paen:P40081_27165, slg:SLGD_01939, bcy:Bcer98_1744, slg:SLGD_00939, slg:SLGD_01180